One subsystem of Path2Models BMID000000142491, a genome-scale metabolic model of Streptococcus pneumoniae SPNA45: 2 reactions and 2 genes.
The model assigns no subsystems; reactions are grouped by the KEGG pathway of their KEGG reaction, so a group may be only a fragment of its pathway. Arrows are two-way because the pipeline did not curate directions.

reaction | equation | compartment | EC | gene rule | PMID
trans-3-Chloro-2-propene-1-ol:NAD+ oxidoreductase | H(+) + NADH(2-) + trans-3-Chloroallyl aldehyde ⇌ 3-chloroprop-2-en-1-ol + NAD(+) | intracellular | 1.1.1.1 | SPNA45_00195 or SPNA45_01753 | -
cis-3-chloro-2-propene-1-ol:NAD+ oxidoreductase | H(+) + NADH(2-) + cis-3-Chloroallyl aldehyde ⇌ cis-3-chloroprop-2-en-1-ol + NAD(+) | intracellular | 1.1.1.1 | SPNA45_00195 or SPNA45_01753 | -

Subsystem: Chloroalkane and chloroalkene degradation